# Sulfur relay system - Methylobacterium sp. NMS14P
KEGG pathway mens04122
Organism: Methylobacterium sp. NMS14P (Prokaryotes > Bacteria > Alphaproteobacteria > Methylobacterium)
The steps and any description are KEGG's general ones. This genome's genes are matched to them by orthology.
Only part of this genome's gene assignments is listed here.
Class: Genetic Information Processing > Folding, sorting and degradation

Interactions and regulation (reference wiring, genes placed by orthology)
  moaD binds moeB.

Genes
  mnmA (LOK46_27125): tRNA-uridine 2-sulfurtransferase [K00566; EC 2.8.1.13]
  sseA (LOK46_20080): thiosulfate/3-mercaptopyruvate sulfurtransferase [K01011; EC 2.8.1.1, 2.8.1.2]
  thiS (LOK46_03125): sulfur carrier protein [K03154]
  moaD (LOK46_28280): sulfur-carrier protein [K03636]
  moaC (LOK46_16715): cyclic pyranopterin monophosphate synthase [K03637; EC 4.6.1.17]
  moaB (LOK46_19460): molybdopterin adenylyltransferase [K03638; EC 2.7.7.75]
  moaA (LOK46_20585): GTP 3',8-cyclase [K03639; EC 4.1.99.22]
  LOK46_28200: sulfurtransferase TusA family protein [K04085; EC 2.8.1.-]
  moeB (LOK46_17015): molybdopterin-synthase adenylyltransferase [K21029; EC 2.7.7.80]
